Inositol phosphate metabolism in Homo sapiens
Subsystem of blankName (saracardoso/Metabolic_Models), a genome-scale metabolic model of Homo sapiens. It holds 87 reactions and 108 genes.

- 5-pp-inspP5 + H2O => H+ + myo-inositol-hexakisphosphate + Pi in the nucleus. MAR07654 (EC 2.7.4.21), encoded by IP6K2 or PPIP5K2 or IP6K3 or PPIP5K1 or IP6K1. Closed in the default model.
- 1D-myo-inositol-1,3,4,6-tetrakisphosphate + ATP => 1D-myo-inositol-1,3,4,5,6-pentakisphosphate + ADP + H+ in the nucleus. MAR08800 (EC 2.7.1.151), encoded by IPMK. Closed in the default model.
- 1D-myo-inositol-bisdiphosphate-tetrakisphosphate + 2 H2O => 1D-myo-inositol-1,3,4,5,6-pentakisphosphate + H+ + Pi + PPi in the nucleus. MAR08836 (EC 2.7.4.21), encoded by IP6K2 or PPIP5K2 or IP6K3 or PPIP5K1 or IP6K1. Closed in the default model.
- H2O + PI pool => 1,2-diacylglycerol-LD-PI pool + H+ + inositol-1-phosphate in the cytosol. MAR00663 (EC 3.1.4.11), encoded by PLCB4 or PLCH1 or PLCD4 or PLCL1 or PLCG1 or PLCB2 or PLCE1 or PLCZ1 or PLCH2 or PLCB3 or PLCL2 or PLCD3 or PLCB1 or PLCD1 or PLCG2 or PLCXD2. PMID 11509606, 7356635. Closed in the default model.
- inositol-1-phosphate => glucose-6-phosphate in the cytosol. MAR04308 (EC 5.5.1.4), encoded by ISYNA1. PMID 12941308.
- glucose-6-phosphate => 1D-myo-inositol-3-phosphate in the cytosol. MAR06572 (EC 5.5.1.4), encoded by ISYNA1.
- 1D-myo-inositol-3-phosphate + H2O => inositol + Pi in the cytosol. MAR06571 (EC 3.1.3.25), encoded by BPNT2 or IMPA1 or IMPA2.
- inositol + O2 => glucuronate + H+ + H2O in the cytosol. MAR06539 (EC 1.13.99.1), encoded by MIOX. PMID 15504367, 2226462, 6822903. Closed in the default model.
- H2O + inositol-1-phosphate => inositol + Pi in the cytosol. MAR06540 (EC 3.1.3.25), encoded by BPNT2 or IMPA1 or IMPA2. PMID 1319157, 2829849, 2906139, 2999094. Closed in the default model.
- ATP + PI pool => 1-phosphatidyl-1D-myo-inositol-3-phosphate + ADP + H+ in the cytosol. MAR06542 (EC 2.7.1.137), encoded by PIK3C3.
- 1-phosphatidyl-1D-myo-inositol-3-phosphate + H2O => PI pool + Pi in the cytosol. MAR06543 (EC 3.1.3.64), encoded by MTMR12 or MTM1. PMID 7556092. Closed in the default model.
- ATP + PI pool => 1-phosphatidyl-1D-myo-inositol-4-phosphate + ADP + H+ in the cytosol. MAR06546 (EC 2.7.1.67), encoded by PI4K2B or PI4KB or PI4K2A or PI4KA. PMID 7556092. Closed in the default model.
- 1-phosphatidyl-1D-myo-inositol-4-phosphate + H2O => PI pool + Pi in the cytosol. MAR06547 (EC 3.1.3.-), encoded by MTMR7 or PHPT1 or MTMR1 or MTMR2 or MTMR8 or TNS2 or NT5DC3 or FIG4 or PLPPR5 or NT5C or SGPP1 or CTDSPL2 or PTPRQ or MTMR6 or DUSP11 or PTPDC1 or PLPP7 or SGPP2 or MTMR14 or INPPL1 or PMPCA or INPP5F or NT5M or PLPP6 or SACM1L or MDP1. PMID 7556092. Closed in the default model.
- ATP + PI pool => 1-phosphatidyl-1D-myo-inositol-5-phosphate + ADP + H+ in the cytosol. MAR06579 (EC 2.7.1.68), encoded by PIP5K1B or PIP5K1A or PIP5KL1 or PIP5K1C. PMID 9211928, 10231032, 11493657, 10358929. Closed in the default model.
- 1-phosphatidyl-1D-myo-inositol-5-phosphate + ATP => ADP + H+ + phosphatidylinositol-4,5-bisphosphate in the cytosol. MAR06554 (EC 2.7.1.149), encoded by PIP4K2A or PIP4K2C or PIP4K2B. PMID 9356448, 7567999, 11756679, 9295334, 7567999, 11756679, 9356448, 7556092. Closed in the default model.
- H2O + phosphatidylinositol-4,5-bisphosphate => 1-phosphatidyl-1D-myo-inositol-4-phosphate + Pi in the cytosol. MAR06552 (EC 3.1.3.36), encoded by SYNJ2 or OCRL or INPP5E or SYNJ1 or INPP5B.
- 1-phosphatidyl-1D-myo-inositol-4-phosphate + ATP => 1-phosphatidyl-1D-myo-inositol-3,4-bisphosphate + ADP + H+ in the cytosol. MAR06548 (EC 2.7.1.154), encoded by (PIK3C2A and PIK3C2B) or PIK3C2G or PIK3R5.
- 1-phosphatidyl-1D-myo-inositol-3,4-bisphosphate + H2O => 1-phosphatidyl-1D-myo-inositol-3-phosphate + Pi in the cytosol. MAR06549 (EC 3.1.3.66), encoded by INPP4A or INPP4B.
- 1-phosphatidyl-1D-myo-inositol-3-phosphate + ATP => 1-phosphatidyl-myo-inositol-3,5-bisphosphate + ADP + H+ in the cytosol. MAR06544 (EC 2.7.1.150), encoded by PIKFYVE. PMID 9211928, 10231032, 11493657, 10358929.
- 1-phosphatidyl-myo-inositol-3,5-bisphosphate + H2O => 1-phosphatidyl-1D-myo-inositol-3-phosphate + Pi in the cytosol. MAR06545 (EC 3.1.3.-), encoded by MTMR7 or PHPT1 or MTMR1 or MTMR2 or MTMR8 or TNS2 or NT5DC3 or FIG4 or PLPPR5 or NT5C or SGPP1 or CTDSPL2 or PTPRQ or MTMR6 or DUSP11 or PTPDC1 or PLPP7 or SGPP2 or MTMR14 or INPPL1 or PMPCA or INPP5F or ASB12 or NT5M or PLPP6 or SACM1L or MDP1.
- 1-phosphatidyl-1D-myo-inositol-3-phosphate + ATP => 1-phosphatidyl-1D-myo-inositol-3,4-bisphosphate + ADP + H+ in the cytosol. MAR08813 (EC 2.7.1.68), encoded by PIP5K1B or PIP5K1A or PIP5KL1 or PIP5K1C. Closed in the default model.
- 1-phosphatidyl-1D-myo-inositol-3,4-bisphosphate + H2O => 1-phosphatidyl-1D-myo-inositol-4-phosphate + Pi in the cytosol. MAR06550 (EC 3.1.3.67), encoded by TPTE2 or PTEN. Closed in the default model.
- 1-phosphatidyl-1D-myo-inositol-4-phosphate + ATP => ADP + H+ + phosphatidylinositol-4,5-bisphosphate in the cytosol. MAR06551 (EC 2.7.1.68), encoded by PIP5K1B or PIP5K1A or PIP5KL1 or PIP5K1C.
- H2O + phosphatidylinositol-4,5-bisphosphate => 1-phosphatidyl-1D-myo-inositol-5-phosphate + Pi in the cytosol. MAR06553 (EC 3.1.3.78), encoded by PIP4P2 or PIP4P1. Closed in the default model.
- 1-phosphatidyl-1D-myo-inositol-5-phosphate + H2O => PI pool + Pi in the cytosol. MAR06583 (EC 3.1.3.67), encoded by TPTE2 or PTEN. PMID 7556092, 9367831. Closed in the default model.
- 1-phosphatidyl-1D-myo-inositol-5-phosphate + ATP => 1-phosphatidyl-myo-inositol-3,5-bisphosphate + ADP + H+ in the cytosol. MAR06587 (EC 2.7.1.137), encoded by PIK3C3. PMID 9211928, 9043658, 11493657, 10358929.
- 1-phosphatidyl-1D-myo-inositol-5-phosphate + ATP => ADP + H+ + phosphatidylinositol-3,5-bisphosphate in the cytosol. MAR08824 (EC 2.7.1.137), encoded by PIK3C3.
- H2O + phosphatidylinositol-3,5-bisphosphate => 1-phosphatidyl-1D-myo-inositol-5-phosphate + Pi in the cytosol. MAR06591 (EC 3.1.3.-), encoded by MTMR7 or PHPT1 or MTMR1 or MTMR2 or MTMR8 or TNS2 or NT5DC3 or FIG4 or PLPPR5 or NT5C or SGPP1 or CTDSPL2 or PTPRQ or MTMR6 or DUSP11 or PTPDC1 or PLPP7 or SGPP2 or MTMR14 or INPPL1 or PMPCA or INPP5F or NT5M or PLPP6 or SACM1L or MDP1. PMID 7556092.
- ATP + phosphatidylinositol-3,5-bisphosphate => ADP + H+ + phosphatidylinositol-3,4,5-trisphosphate in the cytosol. MAR06595 (EC 2.7.1.68), encoded by PIP5K1B or PIP5K1A or PIP5KL1 or PIP5K1C. PMID 9211928, 10231032, 11493657, 10358929.
- H2O + phosphatidylinositol-3,4,5-trisphosphate => phosphatidylinositol-4,5-bisphosphate + Pi in the cytosol. MAR06556 (EC 3.1.3.67), encoded by TPTE2 or PTEN.
- ATP + phosphatidylinositol-4,5-bisphosphate => ADP + H+ + phosphatidylinositol-3,4,5-trisphosphate in the cytosol. MAR06555 (EC 2.7.1.153), encoded by (PIK3CA and PIK3R1) or PIK3CB or PIK3R2 or PIK3CG or PIK3R3 or HCST or PIK3R5 or PIK3CD or PIK3R6. Closed in the default model.
- H2O + phosphatidylinositol-3,4,5-trisphosphate => 1-phosphatidyl-1D-myo-inositol-3,4-bisphosphate + Pi in the cytosol. MAR06557 (EC 3.1.3.-), encoded by MTMR7 or PHPT1 or MTMR1 or MTMR2 or MTMR8 or TNS2 or NT5DC3 or FIG4 or PLPPR5 or NT5C or SGPP1 or CTDSPL2 or PTPRQ or MTMR6 or DUSP11 or PTPDC1 or PLPP7 or SGPP2 or MTMR14 or INPPL1 or PMPCA or INPP5F or ASB12 or NT5M or PLPP6 or SACM1L or MDP1. PMID 7556092. Closed in the default model.
- 1-phosphatidyl-1D-myo-inositol-3,4-bisphosphate + ATP => ADP + H+ + phosphatidylinositol-3,4,5-trisphosphate in the cytosol. MAR06592 (EC 2.7.1.68), encoded by PIP5K1B or PIP5K1A or PIP5KL1 or PIP5K1C. PMID 9211928, 10231032, 11493657, 10358929. Closed in the default model.
- H2O + phosphatidylinositol-3,4,5-trisphosphate => phosphatidylinositol-3,5-bisphosphate + Pi in the cytosol. MAR06558 (EC 3.1.3.67), encoded by TPTE2 or PTEN. PMID 7556092. Closed in the default model.
- H2O + phosphatidylinositol-4,5-bisphosphate => 1,2-diacylglycerol-LD-PI pool + D-myo-inositol-1,4,5-trisphosphate + H+ in the cytosol. MAR06559 (EC 3.1.4.11), encoded by PLCB4 or PLCH1 or PLCD4 or PLCL1 or PLCG1 or PLCB2 or PLCE1 or PLCZ1 or PLCH2 or PLCB3 or PLCL2 or PLCD3 or PLCB1 or PLCD1 or PLCG2 or PLCXD2.
- D-myo-inositol-1,4,5-trisphosphate + H2O => 1D-myo-inositol-1,4-bisphosphate + Pi in the cytosol. MAR06560 (EC 3.1.3.56), encoded by INPP5A or INPP5K or INPP5J. Closed in the default model.
- 1D-myo-inositol-1,4-bisphosphate + H2O => 1D-myo-inositol-4-phosphate + Pi in the cytosol. MAR06561 (EC 3.1.3.57), encoded by INPP1. Closed in the default model.
- 1D-myo-inositol-4-phosphate + H2O => inositol + Pi in the cytosol. MAR06562 (EC 3.1.3.25), encoded by BPNT2 or IMPA1 or IMPA2. Closed in the default model.
- 1D-myo-inositol-1,4-bisphosphate + H2O => inositol-1-phosphate + Pi in the cytosol. MAR08806, no gene assigned. Closed in the default model.
- ATP + D-myo-inositol-1,4,5-trisphosphate => 1D-myo-inositol-1,3,4,5-tetrakisphosphate + ADP + H+ in the cytosol. MAR06563 (EC 2.7.1.127), encoded by ITPKC or ITPKA or ITPKB.
- 1D-myo-inositol-1,3,4,5-tetrakisphosphate + H2O => D-myo-inositol-1,4,5-trisphosphate + Pi in the cytosol. MAR06564 (EC 3.1.3.62), encoded by MINPP1. Closed in the default model.
- ATP + D-myo-inositol-1,4,5-trisphosphate => 1D-myo-inositol-1,4,5,6-tetrakisphosphate + ADP + H+ in the cytosol. MAR06573 (EC 2.7.1.151), encoded by IPMK. Closed in the default model.
- 1D-myo-inositol-1,4,5,6-tetrakisphosphate + ATP => 1D-myo-inositol-1,3,4,5,6-pentakisphosphate + ADP + H+ in the cytosol. MAR06574 (EC 2.7.1.151), encoded by IPMK. Closed in the default model.
- 1D-myo-inositol-1,3,4,5,6-pentakisphosphate + ATP => ADP + H+ + myo-inositol-hexakisphosphate in the cytosol. MAR06576 (EC 2.7.1.158), encoded by IPPK. Closed in the default model.
- ATP + myo-inositol-hexakisphosphate => 5-pp-inspP5 + ADP in the cytosol. MAR07652 (EC 2.7.4.21), encoded by IP6K2 or PPIP5K2 or IP6K3 or PPIP5K1 or IP6K1. Closed in the default model.
- 5-pp-inspP5 + H2O => H+ + myo-inositol-hexakisphosphate + Pi in the cytosol. MAR07655 (EC 3.6.1.52), encoded by NUDT10 or NUDT4 or NUDT11 or NUDT3. Closed in the default model.
- 5-pp-inspP5 + ATP => 1D-myo-inositol-bisdiphosphate-tetrakisphosphate + ADP in the cytosol. MAR07656 (EC 2.7.4.24), encoded by PPIP5K2 or PPIP5K1. Closed in the default model.
- 1D-myo-inositol-bisdiphosphate-tetrakisphosphate + 2 H2O => 1D-myo-inositol-1,3,4,5,6-pentakisphosphate + H+ + Pi + PPi in the cytosol. MAR08835 (EC 2.7.4.21), encoded by IP6K2 or PPIP5K2 or IP6K3 or PPIP5K1 or IP6K1. Closed in the default model.
- 1D-myo-inositol-1,3,4,5,6-pentakisphosphate + H2O => 1D-myo-inositol-1,4,5,6-tetrakisphosphate + Pi in the cytosol. MAR10067, encoded by IPMK. Closed in the default model.
- 1D-myo-inositol-1,4,5,6-tetrakisphosphate + H2O => D-myo-inositol-1,4,5-trisphosphate + Pi in the cytosol. MAR10068, no gene assigned. Closed in the default model.
- 1D-myo-inositol-1,3,4,5-tetrakisphosphate + H2O => 1D-myo-inositol-1,3,4-trisphosphate + Pi in the cytosol. MAR06565 (EC 3.1.3.56, 3.1.3.86), encoded by INPP5A or INPP5K or INPP5D or INPP5J.
- 1D-myo-inositol-1,3,4-trisphosphate + ATP => 1D-myo-inositol-1,3,4,5-tetrakisphosphate + ADP + H+ in the cytosol. MAR06566 (EC 2.7.1.159), encoded by ITPK1. Closed in the default model.
- 1D-myo-inositol-1,3,4-trisphosphate + ATP => 1D-myo-inositol-1,3,4,6-tetrakisphosphate + ADP + H+ in the cytosol. MAR06567 (EC 2.7.1.159), encoded by ITPK1. Closed in the default model.
- 1D-myo-inositol-1,3,4,6-tetrakisphosphate + ATP => 1D-myo-inositol-1,3,4,5,6-pentakisphosphate + ADP + H+ in the cytosol. MAR06568 (EC 2.7.1.140), encoded by IPMK. Closed in the default model.
- 1D-myo-inositol-1,3,4-trisphosphate + H2O => 1D-myo-inositol-3,4-bisphosphate + Pi in the cytosol. MAR06569 (EC 3.1.3.57), encoded by INPP1.
- 1D-myo-inositol-3,4-bisphosphate + H2O => 1D-myo-inositol-3-phosphate + Pi in the cytosol. MAR06570 (EC 3.1.3.66), encoded by INPP4A or INPP4B.
- 1D-myo-inositol-1,3,4-trisphosphate + H2O => inositol-1,3-bisphosphate + Pi in the cytosol. MAR08801, no gene assigned.
- H2O + inositol-1,3-bisphosphate => inositol-1-phosphate + Pi in the cytosol. MAR08802, encoded by MTM1.
- 1-phosphatidyl-1D-myo-inositol-4-phosphate + H2O => 1,2-diacylglycerol-LD-PI pool + 1D-myo-inositol-1,4-bisphosphate + H+ in the cytosol. MAR08822 (EC 3.1.4.11), encoded by PLCB4 or PLCH1 or PLCD4 or PLCL1 or PLCG1 or PLCB2 or PLCE1 or PLCZ1 or PLCH2 or PLCB3 or PLCL2 or PLCD3 or PLCB1 or PLCD1 or PLCG2 or PLCXD2. Closed in the default model.
- 1-phosphatidyl-1D-myo-inositol-3-phosphate + ATP => ADP + H+ + phosphatidylinositol-3,5-bisphosphate in the cytosol. MAR08815 (EC 2.7.1.68), encoded by PIP5K1B or PIP5K1A or PIP5KL1 or PIP5K1C.
- ATP + PI pool => 1-phosphatidyl-1D-myo-inositol-5-phosphate + ADP + H+ in the Golgi apparatus. MAR06580 (EC 2.7.1.68), encoded by PIP5K1B or PIP5K1A or PIP5KL1 or PIP5K1C. PMID 9211928, 10231032, 11493657, 10358929. Closed in the default model.
- 1-phosphatidyl-1D-myo-inositol-5-phosphate + H2O => PI pool + Pi in the Golgi apparatus. MAR06584 (EC 3.1.3.67), encoded by TPTE2 or PTEN. PMID 7556092, 9367831. Closed in the default model.
- ATP + PI pool => 1-phosphatidyl-1D-myo-inositol-5-phosphate + ADP + H+ in the endoplasmic reticulum. MAR06581 (EC 2.7.1.68), encoded by PIP5K1B or PIP5K1A or PIP5KL1 or PIP5K1C. PMID 9211928, 10231032, 11493657, 10358929. Closed in the default model.
- 1-phosphatidyl-1D-myo-inositol-5-phosphate + H2O => PI pool + Pi in the endoplasmic reticulum. MAR06585 (EC 3.1.3.67), encoded by TPTE2 or PTEN. PMID 7556092, 9367831. Closed in the default model.
- 1D-myo-inositol-1,3,4,5-tetrakisphosphate + ATP => 1D-myo-inositol-1,3,4,5,6-pentakisphosphate + ADP + H+ in the nucleus. MAR08799 (EC 2.7.1.151), encoded by IPMK. Closed in the default model.
- 1D-myo-inositol-1,4,5,6-tetrakisphosphate + ATP => 1D-myo-inositol-1,3,4,5,6-pentakisphosphate + ADP + H+ in the nucleus. MAR08803 (EC 2.7.1.151), encoded by IPMK. Closed in the default model.
- ATP + D-myo-inositol-1,4,5-trisphosphate => 1D-myo-inositol-1,4,5,6-tetrakisphosphate + ADP + H+ in the nucleus. MAR08804 (EC 2.7.1.151), encoded by IPMK. Closed in the default model.
- ATP + D-myo-inositol-1,4,5-trisphosphate => 1D-myo-inositol-1,3,4,5-tetrakisphosphate + ADP + H+ in the nucleus. MAR08805 (EC 2.7.1.151), encoded by IPMK. Closed in the default model.
- H2O + phosphatidylinositol-3,4,5-trisphosphate => phosphatidylinositol-4,5-bisphosphate + Pi in the nucleus. MAR08807 (EC 3.1.3.67), encoded by PTEN.
- ATP + phosphatidylinositol-4,5-bisphosphate => ADP + H+ + phosphatidylinositol-3,4,5-trisphosphate in the nucleus. MAR08816, encoded by PIK3CB or PIK3CG or PIK3CA or PIK3CD.
- H2O + phosphatidylinositol-3,4,5-trisphosphate => 1-phosphatidyl-1D-myo-inositol-3,4-bisphosphate + Pi in the nucleus. MAR08808, encoded by INPPL1 or INPP5D. Closed in the default model.
- 1-phosphatidyl-1D-myo-inositol-3,4-bisphosphate + H2O => 1-phosphatidyl-1D-myo-inositol-4-phosphate + Pi in the nucleus. MAR08809, encoded by MTM1.
- 1-phosphatidyl-1D-myo-inositol-4-phosphate + ATP => 1-phosphatidyl-1D-myo-inositol-3,4-bisphosphate + ADP + H+ in the nucleus. MAR08819, encoded by (PIK3C2A and PIK3C2B) or PIK3C2G.
- 1-phosphatidyl-1D-myo-inositol-3,4-bisphosphate + H2O => 1-phosphatidyl-1D-myo-inositol-3-phosphate + Pi in the nucleus. MAR08810, encoded by INPP4A or INPP4B.
- 1-phosphatidyl-1D-myo-inositol-3-phosphate + H2O => PI pool + Pi in the nucleus. MAR08812, encoded by MTM1.
- ATP + PI pool => 1-phosphatidyl-1D-myo-inositol-3-phosphate + ADP + H+ in the nucleus. MAR08829, encoded by PIK3C3.
- 1-phosphatidyl-1D-myo-inositol-3-phosphate + ATP => 1-phosphatidyl-1D-myo-inositol-3,4-bisphosphate + ADP + H+ in the nucleus. MAR08814, encoded by PIP5K1B or PIP5K1A or PIP5KL1 or PIP5K1C.
- 1-phosphatidyl-1D-myo-inositol-3,4-bisphosphate + ATP => ADP + H+ + phosphatidylinositol-3,4,5-trisphosphate in the nucleus. MAR08811, encoded by PIP5K1B or PIP5K1A or PIP5KL1 or PIP5K1C. Closed in the default model.
- ATP + PI pool => 1-phosphatidyl-1D-myo-inositol-4-phosphate + ADP + H+ in the nucleus. MAR08830, encoded by PI4K2B or PI4KB or PI4K2A or PI4KA. Closed in the default model.
- 1-phosphatidyl-1D-myo-inositol-4-phosphate + H2O => PI pool + Pi in the nucleus. MAR08820, no gene assigned. Closed in the default model.
- ATP + PI pool => 1-phosphatidyl-1D-myo-inositol-5-phosphate + ADP + H+ in the nucleus. MAR08831, encoded by PIP5K1B or PIP5K1A or PIP5KL1 or PIP5K1C.
- 1-phosphatidyl-1D-myo-inositol-5-phosphate + ATP => ADP + H+ + phosphatidylinositol-4,5-bisphosphate in the nucleus. MAR08826, encoded by PIP4K2A or PIP4K2C or PIP4K2B. Closed in the default model.
- H2O + phosphatidylinositol-4,5-bisphosphate => 1-phosphatidyl-1D-myo-inositol-4-phosphate + Pi in the nucleus. MAR08817, encoded by SYNJ2 or OCRL or INPP5E or SYNJ1 or INPP5B.
- 1-phosphatidyl-1D-myo-inositol-4-phosphate + ATP => ADP + H+ + phosphatidylinositol-4,5-bisphosphate in the nucleus. MAR08821, encoded by PIP5K1B or PIP5K1A or PIP5KL1 or PIP5K1C. Closed in the default model.
- H2O + phosphatidylinositol-4,5-bisphosphate => D-myo-inositol-1,4,5-trisphosphate + H+ + 1,2-diacylglycerol-LD-PI pool in the nucleus. MAR08818 (EC 3.1.4.11), encoded by PLCB4 or PLCD4 or PLCG1 or PLCB2 or PLCE1 or PLCZ1 or PLCB3 or PLCD3 or PLCB1 or PLCD1 or PLCG2. Closed in the default model.
- 1-phosphatidyl-1D-myo-inositol-4-phosphate + H2O => 1D-myo-inositol-1,4-bisphosphate + H+ + 1,2-diacylglycerol-LD-PI pool in the nucleus. MAR08823 (EC 3.1.4.11), encoded by PLCB1. Closed in the default model.
- H2O + PI pool => H+ + inositol-1-phosphate + 1,2-diacylglycerol-LD-PI pool in the nucleus. MAR08833 (EC 3.1.4.11), encoded by PLCB1. Closed in the default model.

Genes: PLCB4, PLCH1, PLCD4, PLCL1, PLCG1, PLCB2, PLCE1, PLCZ1, PLCH2, PLCB3, PLCL2, PLCD3, PLCB1, PLCD1, PLCG2, PLCXD2, ISYNA1, MIOX, BPNT2, IMPA1, IMPA2, PIK3C3, MTMR12, MTM1, PIKFYVE, MTMR7, PHPT1, MTMR1, MTMR2, MTMR8, TNS2, NT5DC3, FIG4, PLPPR5, NT5C, SGPP1, CTDSPL2, PTPRQ, MTMR6, DUSP11, PTPDC1, PLPP7, SGPP2, MTMR14, INPPL1, PMPCA, INPP5F, ASB12, NT5M, PLPP6, SACM1L, MDP1, PI4K2B, PI4KB, PI4K2A, PI4KA, PIK3C2A, PIK3C2B, PIK3C2G, PIK3R5, INPP4A, INPP4B, TPTE2, PTEN, PIP5K1B, PIP5K1A, PIP5KL1, PIP5K1C, SYNJ2, OCRL, INPP5E, SYNJ1, INPP5B, PIP4P2, PIP4P1, PIP4K2A, PIP4K2C, PIP4K2B, PIK3CA, PIK3R1, PIK3CB, PIK3R2, PIK3CG, PIK3R3, HCST, PIK3CD, PIK3R6, INPP5A, INPP5K, INPP5J, INPP1, ITPKC, ITPKA, ITPKB, MINPP1, INPP5D, ITPK1, IPMK, IPPK, IP6K2, PPIP5K2, IP6K3, PPIP5K1, IP6K1, NUDT10, NUDT4, NUDT11, NUDT3